Path2Models BMID000000141267: Galactose metabolism
Organism: Hydrogenobacter thermophilus (strain DSM 6534 / IAM 12695 / TK-6)
6 reactions and 6 genes.
The model assigns no subsystems; reactions are grouped by the KEGG pathway of their KEGG reaction, so a group may be only a fragment of its pathway. Arrows are two-way because the pipeline did not curate directions.

- H(+) + alpha-D-glucose 6-phosphate(2-) + ADP <-> ATP + alpha-D-glucose in the intracellular. ATP:alpha-D-glucose 6-phosphotransferase (EC 2.7.1.1, 2.7.1.2), encoded by HTH_0670.
- H2O + alpha-D-glucose 6-phosphate(2-) <-> phosphate + alpha-D-glucose in the intracellular. alpha-D-Glucose 6-phosphate phosphohydrolase (EC 3.1.3.9), encoded by HTH_0670.
- H(+) + diphosphate(3-) + UDP-D-glucose(2-) <-> H(+) + UTP (3-) + alpha-D-glucose 1-phosphate(2-) in the intracellular. UTP:alpha-D-glucose-1-phosphate uridylyltransferase (EC 2.7.7.9), encoded by HTH_0600 or MetaCyc_GC72_1541_MONOMER.
- alpha-D-galactose 1-phosphate(2-) + UDP-D-glucose(2-) <-> alpha-D-glucose 1-phosphate(2-) + UDP-alpha-D-galactose in the intracellular. UDP-glucose:alpha-D-galactose-1-phosphate uridylyltransferase (EC 2.7.7.12), no gene assigned.
- alpha-D-glucose 6-phosphate(2-) <-> alpha-D-glucose 1-phosphate(2-) in the intracellular. alpha-D-Glucose 1-phosphate 1,6-phosphomutase (EC 5.4.2.10, 5.4.2.2, 5.4.2.5, 5.4.2.6, 5.4.2.8), encoded by MetaCyc_GC72_1717_MONOMER.
- UDP-D-glucose(2-) <-> UDP-alpha-D-galactose in the intracellular. UDP-glucose 4-epimerase (EC 5.1.3.2), encoded by HTH_1571 or MetaCyc_GC72_1540_MONOMER.

Genes: HTH_0670, HTH_0600, MetaCyc_GC72_1541_MONOMER, HTH_1571, MetaCyc_GC72_1540_MONOMER, MetaCyc_GC72_1717_MONOMER